1496.3130.PATRIC.KEGGprot.bhi (csbl/cdifficile_diet_interactions): Folate biosynthesis
Organism: an organism or community that the file does not name
12 reactions and 17 genes.
The model file names no subsystems; reactions are grouped by the subsystem or pathway that their identifiers have in BiGG, VMH, KEGG or MetaCyc, so a group may be only a fragment of its pathway.
The model names genes by KEGG entries, such as cdf:CD630_14450. These are probably homologs, not this organism's own genes.

reaction | equation | compartment | EC | gene rule | PMID
rxn20499_c: Aminodeoxychorismate Synthase | L-Glutamine + Chorismate ⇌ L-Glutamate + ADC | cytosol | 2.6.1.85 | cdf:CD630_14450 or cdc:CD196_1318 | -
rxn19488_c: 7,8-dihydrofolate synthetase | Dihydropteroate + ATP + L-Glutamate → Dihydrofolate + ADP + Phosphate + H+ | cytosol | 6.3.2.12, 6.3.2.17 | erm:EYR00_09860 or cdf:CD630_32530 | -
rxn19071_c: Aminodeoxychorismate Lyase | ADC → ABEE + Pyruvate + H+ | cytosol | 4.1.3.38 | cdf:CD630_14470 or cst:CLOST_1762 | -
rxn30380_c: (2-amino-4-hydroxy-7,8-dihydropteridin-6-yl)methyl-diphosphate:4-aminobenzoate 2-amino-4-hydroxydihydropteridine-6-methenyltransferase | ABEE + 2-Amino-4-hydroxy-6-hydroxymethyl-7-8-dihydropteridinediphosphate → PPi + Dihydropteroate | cytosol | 2.5.1.15 | pdc:CDIF630_01614 | -
rxn24829_c: Molybdenum Cofactor Biosynthesis Protein 1 | H2O + GTP → 8-amino-2,12,12-trihydroxy-4,4a,5a,6,9,10,11,11a,12,12a-decahydro-[1,3,2]dioxaphosphinino[4',5':5,6]pyrano[3,2-g]pteridine 2-oxide + PPi + H+ | cytosol | 4.1.99.18 | csep:CP523_15675 or cdf:CD630_17130 or mev:Metev_1605 | -
rxn00302_c: Gtp 8,9-Hydrolase | H2O + GTP → Formamidopyrimidine nucleoside triphosphate + H+ | cytosol | 3.5.4.16 | cdf:CD630_14490 or ccoc:CCON33237_0885 or fva:FV113G1_34140 | -
rxn03419_c: Formamidopyrimidine Nucleoside Triphosphate Amidohydrolase | H2O + Formamidopyrimidine nucleoside triphosphate ⇌ 2,5-Diaminopyrimidine nucleoside triphosphate + Formate + H+ | cytosol | 3.5.4.16 | cdf:CD630_14490 or ccoc:CCON33237_0885 or fva:FV113G1_34140 | -
rxn03421_c: 2,5-Diaminopyrimidine Nucleoside Triphosphate Mutase | 2,5-Diaminopyrimidine nucleoside triphosphate ⇌ 2,5-Diamino-6-(5'-triphosphoryl-3',4'-trihydroxy-2'-oxopentyl)- amino-4-oxopyrimidine | cytosol | 3.5.4.16 | cdf:CD630_14490 or ccoc:CCON33237_0885 or fva:FV113G1_34140 | -
rxn03174_c: 2-Amino-4-Hydroxy-6-(Erythro-1,2,3-Trihydroxypropyl) Dihydropteridine Triphosphate Hydrolase | 2,5-Diamino-6-(5'-triphosphoryl-3',4'-trihydroxy-2'-oxopentyl)- amino-4-oxopyrimidine → 7,8-Dihydroneopterin 3'-triphosphate + H2O | cytosol | 3.5.4.16 | cdf:CD630_14490 or ccoc:CCON33237_0885 or fva:FV113G1_34140 | -
rxn03167_c: 2-Amino-4-Hydroxy-6-(Erythro-1,2,3-Trihydroxypropyl) Dihydropteridine Triphosphate Phosphohydrolase (Alkaline Optimum) | 3 H2O + 7,8-Dihydroneopterin 3'-triphosphate → 3 Phosphate + 2 H+ + Dihydroneopterin | cytosol | 3.1.3.1 | llm:llmg_1854 or pmo:Pmob_1448 | -
rxn30368_c: Dihydroneopterin Aldolase | Dihydroneopterin ⇌ Glycolaldehyde + 6-hydroxymethyl dihydropterin | cytosol | 4.1.2.25 | cdc:CD196_1323 | -
rxn30396_c: 2-amino-4-hydroxy-6-hydroxymethyldihydropteridine diphosphokinase | 6-hydroxymethyl dihydropterin + ATP ⇌ 2-Amino-4-hydroxy-6-hydroxymethyl-7-8-dihydropteridinediphosphate + AMP + 2 H+ | cytosol | 2.7.6.3 | cdf:CD630_14520 | -